A KEGG organism pathway
Organism: Lacticaseibacillus rhamnosus ATCC 8530 (Prokaryotes > Bacteria > Bacilli > Lacticaseibacillus)
The steps and any description are KEGG's general ones. This genome's genes are matched to them by orthology.

Reactions:
  L-Tyrosine => L-Tyrosyl-tRNA(Tyr). ATP + L-Tyrosine + tRNA(Tyr) <=> AMP + Diphosphate + L-Tyrosyl-tRNA(Tyr) (R02918, EC 6.1.1.1). Catalysed by tyrosyl-tRNA synthetase: tyrS (LRHK_2015).
  L-Alanine => L-Alanyl-tRNA. ATP + L-Alanine + tRNA(Ala) <=> AMP + Diphosphate + L-Alanyl-tRNA (R03038, EC 6.1.1.7). Catalysed by alanyl-tRNA synthetase: alaS (LRHK_765).
  L-Arginine => L-Arginyl-tRNA(Arg). ATP + L-Arginine + tRNA(Arg) <=> AMP + Diphosphate + L-Arginyl-tRNA(Arg) (R03646, EC 6.1.1.19). Catalysed by arginyl-tRNA synthetase: argS (LRHK_1760).
  L-Asparagine => L-Asparaginyl-tRNA(Asn). ATP + L-Asparagine + tRNA(Asn) <=> AMP + Diphosphate + L-Asparaginyl-tRNA(Asn) (R03648, EC 6.1.1.22). Catalysed by asparaginyl-tRNA synthetase: asnS (LRHK_1493).
  L-Asparaginyl-tRNA(Asn) => L-Aspartyl-tRNA(Asn). L-Asparaginyl-tRNA(Asn) + L-Glutamate + Orthophosphate + ADP <=> L-Aspartyl-tRNA(Asn) + L-Glutamine + ATP + H2O (R04212, EC 6.3.5.6). Catalysed by aspartyl-tRNA(Asn)/glutamyl-tRNA(Gln) amidotransferase subunit A: gatA (LRHK_1060); aspartyl-tRNA(Asn)/glutamyl-tRNA(Gln) amidotransferase subunit B: gatB (LRHK_1061); aspartyl-tRNA(Asn)/glutamyl-tRNA(Gln) amidotransferase subunit C: gatC (LRHK_1059).
  L-Cysteine => L-Cysteinyl-tRNA(Cys). ATP + L-Cysteine + tRNA(Cys) <=> AMP + Diphosphate + L-Cysteinyl-tRNA(Cys) (R03650, EC 6.1.1.16). Catalysed by cysteinyl-tRNA synthetase: cysS (LRHK_2329).
  L-Glutamate => L-Glutamyl-tRNA(Gln). ATP + L-Glutamate + tRNA(Gln) <=> AMP + Diphosphate + L-Glutamyl-tRNA(Gln) (R03651, EC 6.1.1.24). Catalysed by nondiscriminating glutamyl-tRNA synthetase: gltX (LRHK_2332).
  Glutaminyl-tRNA => L-Glutamyl-tRNA(Gln). Glutaminyl-tRNA + L-Glutamate + Orthophosphate + ADP <=> L-Glutamyl-tRNA(Gln) + L-Glutamine + ATP + H2O (R03905, EC 6.3.5.7). Catalysed by aspartyl-tRNA(Asn)/glutamyl-tRNA(Gln) amidotransferase subunit A: gatA; aspartyl-tRNA(Asn)/glutamyl-tRNA(Gln) amidotransferase subunit B: gatB; aspartyl-tRNA(Asn)/glutamyl-tRNA(Gln) amidotransferase subunit C: gatC.
  Glycine => Glycyl-tRNA(Gly). ATP + Glycine + tRNA(Gly) <=> AMP + Diphosphate + Glycyl-tRNA(Gly) (R03654, EC 6.1.1.14). Catalysed by glycyl-tRNA synthetase alpha chain: glyQ (LRHK_1515); glycyl-tRNA synthetase beta chain: glyS (LRHK_1514).
  L-Histidine => L-Histidyl-tRNA(His). ATP + L-Histidine + tRNA(His) <=> AMP + Diphosphate + L-Histidyl-tRNA(His) (R03655, EC 6.1.1.21). Catalysed by histidyl-tRNA synthetase: hisS (LRHK_1533).
  L-Isoleucine => L-Isoleucyl-tRNA(Ile). ATP + L-Isoleucine + tRNA(Ile) <=> AMP + Diphosphate + L-Isoleucyl-tRNA(Ile) (R03656, EC 6.1.1.5). Catalysed by isoleucyl-tRNA synthetase: ileS (LRHK_1283).
  L-Leucine => L-Leucyl-tRNA. ATP + L-Leucine + tRNA(Leu) <=> AMP + Diphosphate + L-Leucyl-tRNA (R03657, EC 6.1.1.4). Catalysed by leucyl-tRNA synthetase: leuS (LRHK_875).
  L-Lysine => L-Lysyl-tRNA. ATP + L-Lysine + tRNA(Lys) <=> AMP + Diphosphate + L-Lysyl-tRNA (R03658, EC 6.1.1.6). Catalysed by lysyl-tRNA synthetase, class II: lysS (LRHK_2532).
  L-Methionine => L-Methionyl-tRNA. ATP + L-Methionine + tRNA(Met) <=> AMP + Diphosphate + L-Methionyl-tRNA (R03659, EC 6.1.1.10). Catalysed by methionyl-tRNA synthetase: metG (LRHK_2697).
  L-Methionyl-tRNA + 10-Formyltetrahydrofolate <=> Tetrahydrofolate + N-Formylmethionyl-tRNA (R03940, EC 2.1.2.9). Catalysed by methionyl-tRNA formyltransferase: fmt (LRHK_1641).
  L-Phenylalanine => L-Phenylalanyl-tRNA(Phe). ATP + L-Phenylalanine + tRNA(Phe) <=> AMP + Diphosphate + L-Phenylalanyl-tRNA(Phe) (R03660, EC 6.1.1.20). Catalysed by phenylalanyl-tRNA synthetase alpha chain: pheS (LRHK_1689); phenylalanyl-tRNA synthetase beta chain: pheT (LRHK_1687).
  L-Proline => L-Prolyl-tRNA(Pro). ATP + L-Proline + tRNA(Pro) <=> AMP + Diphosphate + L-Prolyl-tRNA(Pro) (R03661, EC 6.1.1.15). Catalysed by prolyl-tRNA synthetase: proS (LRHK_1590).
  L-Serine => L-Seryl-tRNA(Ser). ATP + L-Serine + tRNA(Ser) <=> AMP + Diphosphate + L-Seryl-tRNA(Ser) (R03662, EC 6.1.1.11). Catalysed by seryl-tRNA synthetase: serS (LRHK_1873).
  L-Threonine => L-Threonyl-tRNA(Thr). ATP + L-Threonine + tRNA(Thr) <=> AMP + Diphosphate + L-Threonyl-tRNA(Thr) (R03663, EC 6.1.1.3). Catalysed by threonyl-tRNA synthetase: thrS (LRHK_1723).
  L-Tryptophan => L-Tryptophanyl-tRNA(Trp). ATP + L-Tryptophan + tRNA(Trp) <=> AMP + Diphosphate + L-Tryptophanyl-tRNA(Trp) (R03664, EC 6.1.1.2). Catalysed by tryptophanyl-tRNA synthetase: trpS (LRHK_2719).
  L-Valine => L-Valyl-tRNA(Val). ATP + L-Valine + tRNA(Val) <=> AMP + Diphosphate + L-Valyl-tRNA(Val) (R03665, EC 6.1.1.9). Catalysed by valyl-tRNA synthetase: valS (LRHK_1252).
  L-Aspartate => L-Aspartyl-tRNA(Asp). tRNA(Asp) + L-Aspartate + ATP <=> L-Aspartyl-tRNA(Asp) + Diphosphate + AMP (R05577, EC 6.1.1.12). Catalysed by aspartyl-tRNA synthetase: aspS (LRHK_1532).
  L-Glutamate => L-Glutamyl-tRNA(Glu). tRNA(Glu) + L-Glutamate + ATP <=> L-Glutamyl-tRNA(Glu) + Diphosphate + AMP (R05578, EC 6.1.1.24). Catalysed by nondiscriminating glutamyl-tRNA synthetase: gltX.
  L-Serine => L-Seryl-tRNA(Sec). ATP + L-Serine + tRNA(Sec) <=> AMP + Diphosphate + L-Seryl-tRNA(Sec) (R08218, EC 6.1.1.11). Catalysed by seryl-tRNA synthetase: serS.
  L-Seryl-tRNA(Sec) => L-Selenocysteinyl-tRNA(Sec). L-Seryl-tRNA(Sec) + Selenophosphoric acid <=> L-Selenocysteinyl-tRNA(Sec) + Orthophosphate (R08219, EC 2.9.1.1). Catalysed by L-seryl-tRNA(Ser) seleniumtransferase: LRHK_2820.

Other genes on the map:
  LRHK_1864: tRNA-Asn [K14220]
  LRHK_844: tRNA Cys [K14222]
  LRHK_833: tRNA-Glu [K14224]
  LRHK_841: tRNA His [K14226]
  LRHK_2529: tRNA-Ile [K14227]
  LRHK_837: tRNA-Phe [K14231]
  LRHK_840: tRNA Trp [K14235]
  LRHK_838: tRNA-Tyr [K14236]

Name of this pathway: Aminoacyl-tRNA biosynthesis - Lacticaseibacillus rhamnosus ATCC 8530
KEGG pathway lra00970
Class: Genetic Information Processing > Translation
